Phenylalanine, tyrosine and tryptophan biosynthesis in Faecalibacterium prausnitzii
Subsystem of Faecalibacterium_prausnitzii_A2-165_SEED_model (Waschina/gapseqEval), a genome-scale metabolic model of Faecalibacterium prausnitzii. It holds 12 reactions and 11 genes.
The model file names no subsystems; reactions are grouped by the subsystem or pathway that their identifiers have in BiGG, VMH, KEGG or MetaCyc, so a group may be only a fragment of its pathway.

- ATP + Shikimate ⇌ ADP + H+ + 3-phosphoshikimate in the cytosol_0. ATP:shikimate 3-phosphotransferase (EC 2.7.1.71), encoded by fig|411483.3.peg.15.
- Phosphoenolpyruvate + 3-phosphoshikimate → 5-O--1-Carboxyvinyl-3-phosphoshikimate + Phosphate in the cytosol_0. Phosphoenolpyruvate 3 phosphoshikimate 5 O 1 carboxyvinyl transferase (EC 2.5.1.19), encoded by unknown gene.
- 5-O--1-Carboxyvinyl-3-phosphoshikimate → Phosphate + Chorismate in the cytosol_0. 5 O 1 Carboxyvinyl 3 phosphoshikimate phosphate lyase chorismate forming (EC 4.2.3.5), encoded by fig|411483.3.peg.16.
- NADP + Shikimate ⇌ NADPH + H+ + 3-Dehydroshikimate in the cytosol_0. Shikimate NADP plus 3 oxidoreductase (EC 1.1.1.25, 1.1.1.282), encoded by fig|411483.3.peg.15.
- Oxaloacetate + Pretyrosine ⇌ L-Aspartate + Prephenate in the cytosol_0. L arogenate 2 oxoglutarate aminotransferase (EC 2.6.1.57, 2.6.1.78), encoded by fig|411483.3.peg.542.
- NAD + Prephenate → NADH + CO2 + p-hydroxyphenylpyruvate in the cytosol_0. Prephenate:NAD+ oxidoreductase(decarboxylating) (EC 1.3.1.12), encoded by fig|411483.3.peg.11.
- NADP + Prephenate → NADPH + CO2 + p-hydroxyphenylpyruvate in the cytosol_0. Prephenate:NADP+ oxidoreductase(decarboxylating) (EC 1.3.1.13), encoded by fig|411483.3.peg.11.
- H+ + Prephenate → H2O + CO2 + Phenylpyruvate in the cytosol_0. prephenate hydro lyase decarboxylating phenylpyruvate forming (EC 4.2.1.51, 4.2.1.91), encoded by fig|411483.3.peg.18 or fig|411483.3.peg.1550.
- H+ + Pretyrosine → H2O + CO2 + L-Phenylalanine in the cytosol_0. L arogenate hydro lyase decarboxylating L phenylalanine forming (EC 4.2.1.51, 4.2.1.91), encoded by fig|411483.3.peg.1550.
- H2O + Phosphoenolpyruvate + D-Erythrose4-phosphate → Phosphate + DAHP in the cytosol_0. Phosphoenolpyruvate D erythrose 4 phosphate C 1 carboxyvinyltransferase phosphate hydrolysing 2 carboxy 2 oxoethyl forming (EC 2.5.1.54, 4.1.2.15), encoded by unknown gene and (fig|411483.3.peg.13 or fig|411483.3.peg.1364) and unknown gene.
- DAHP → Phosphate + 5-Dehydroquinate in the cytosol_0. 2 Dehydro 3 deoxy D arabino heptonate 7 phosphate phosphate lyase cyclyzing (EC 4.2.3.4), encoded by fig|411483.3.peg.17.
- 5-Dehydroquinate → H2O + 3-Dehydroshikimate in the cytosol_0. 3-Dehydroquinate hydro-lyase (EC 4.2.1.10), encoded by fig|411483.3.peg.19 or fig|411483.3.peg.14.

Genes: fig|411483.3.peg.15, fig|411483.3.peg.11, fig|411483.3.peg.17, fig|411483.3.peg.18, fig|411483.3.peg.1550, fig|411483.3.peg.16, fig|411483.3.peg.542, fig|411483.3.peg.19, fig|411483.3.peg.14, fig|411483.3.peg.13, fig|411483.3.peg.1364